Path2Models BMID000000140276: Pantothenate and CoA biosynthesis
Organism: Parabacteroides distasonis (strain ATCC 8503 / DSM 20701 / NCTC 11152)
22 reactions and 35 genes.
The model assigns no subsystems; reactions are grouped by the KEGG pathway of their KEGG reaction, so a group may be only a fragment of its pathway. Arrows are two-way because the pipeline did not curate directions.

1. pyruvate:pyruvate acetaldehydetransferase (decarboxylating) (MNXR392_i), EC 2.2.1.6, 4.1.3.18
   H(+) + 2 pyruvate <=> CO(2) + 2-acetyllactate  (intracellular)
   Genes: BDI_2071 or BDI_2072 or MetaCyc_GCNH_1365_MONOMER or MetaCyc_GCNH_2065_MONOMER or MetaCyc_GCNH_2066_MONOMER

2. 2,3-Dihydroxy-3-methylbutanoate:NADP+ oxidoreductase (isomerizing) (MNXR3145_i), EC 1.1.1.86
   H(+) + 2-acetyllactate + NADPH <=> NADP(+) + 2,3-dihydroxy-3-methylbutanoate  (intracellular)
   Genes: BDI_2069 or MetaCyc_GCNH_2063_MONOMER

3. 2,3-Dihydroxy-3-methylbutanoate hydro-lyase (MNXR1535_i), EC 4.2.1.9
   2,3-dihydroxy-3-methylbutanoate <=> H2O + 3-methyl-2-oxobutanoate  (intracellular)
   Genes: BDI_0172 or BDI_2073 or MetaCyc_GCNH_172_MONOMER or MetaCyc_GCNH_2067_MONOMER

4. L-Valine:2-oxoglutarate aminotransferase (MNXR32586_i), EC 2.6.1.42, 2.6.1.6
   3-methyl-2-oxobutanoate + L-glutamate <=> L-valine zwitterion + 2-oxoglutarate  (intracellular)
   Genes: BDI_1775 or MetaCyc_GCNH_1770_MONOMER

5. 5,10-Methylenetetrahydrofolate:3-methyl-2-oxobutanoate hydroxymethyltransferase (MNXR3626_i), EC 2.1.2.11
   (6R)-5,10-methylenetetrahydrofolate + H2O + 3-methyl-2-oxobutanoate <=> (6S)-5,6,7,8-tetrahydrofolate + 2-dehydropantoate  (intracellular)
   Genes: BDI_0812 or MetaCyc_GCNH_811_MONOMER

6. (R)-Pantoate:NADP+ 2-oxidoreductase (MNXR1788_i), EC 1.1.1.169
   H(+) + NADPH + 2-dehydropantoate <=> NADP(+) + (R)-pantoate  (intracellular)
   Genes: BDI_1723 or MetaCyc_GCNH_1719_MONOMER

7. 5,6-Dihydrouracil:NADP+ oxidoreductase (MNXR1810_i), EC 1.3.1.1, 1.3.1.2
   H(+) + uracil + NADPH <=> NADP(+) + 5,6-dihydrouracil  (intracellular)

8. 5,6-Dihydrouracil:NAD+ oxidoreductase (MNXR5810_i), EC 1.3.1.1
   H(+) + NADH(2-) + uracil <=> 5,6-dihydrouracil + NAD(+)  (intracellular)
   Genes: MetaCyc_GCNH_1168_MONOMER

9. 5,6-Dihydrouracil amidohydrolase (MNXR1580_i), EC 3.5.2.2
   H2O + 5,6-dihydrouracil <=> H(+) + N-carbamoyl-beta-alaninate  (intracellular)
   Genes: MetaCyc_GCNH_1299_MONOMER

10. N-Carbamoyl-beta-alanine amidohydrolase (MNXR5290_i), EC 3.5.1.6
   2 H(+) + H2O + N-carbamoyl-beta-alaninate <=> CO(2) + beta-alanine zwitterion + NH4(+)  (intracellular)
   Genes: MetaCyc_GCNH_1173_MONOMER

11. (R)-Pantoate:beta-alanine ligase (AMP-forming) (MNXR4088_i), EC 6.3.2.1
   H(+) + diphosphate(3-) + AMP + (R)-pantothenate <=> beta-alanine zwitterion + ATP + (R)-pantoate  (intracellular)
   Genes: BDI_0213 or MetaCyc_GCNH_213_MONOMER

12. L-aspartate 1-carboxy-lyase (beta-alanine-forming) (MNXR855_i), EC 4.1.1.11, 4.1.1.15
   H(+) + L-aspartate(1-) <=> CO(2) + beta-alanine zwitterion  (intracellular)
   Genes: BDI_0821 or BDI_0214 or MetaCyc_GCNH_214_MONOMER

13. Pantothenate amidohydrolase (MNXR6078_i), EC 3.5.1.22
   H2O + (R)-pantothenate <=> beta-alanine zwitterion + (R)-pantoate  (intracellular)
   Genes: BDI_0213

14. N-[(R)-4'-Phosphopantothenoyl]-L-cysteine carboxy-lyase (MNXR4382_i), EC 4.1.1.36
   H(+) + N-[(R)-4-phosphonatopantothenoyl]-L-cysteinate <=> CO(2) + D-pantetheine 4'-phosphate  (intracellular)
   Genes: BDI_0697 or MetaCyc_GCNH_696_MONOMER

15. ATP:pantothenate 4'-phosphotransferase (MNXR5843_i), EC 2.7.1.33, 2.7.1.34
   H(+) + D-pantetheine 4'-phosphate + ADP <=> pantetheine + ATP  (intracellular)
   Genes: BDI_0179 or BDI_2301

16. ATP:pantetheine-4'-phosphate adenylyltransferase (MNXR4514_i), EC 2.7.7.3
   H(+) + ATP + D-pantetheine 4'-phosphate <=> diphosphate(3-) + 3'-dephospho-CoA(2-)  (intracellular)
   Genes: BDI_3348 or MetaCyc_GCNH_3342_MONOMER

17. ATP:dephospho-CoA 3'-phosphotransferase (MNXR1772_i), EC 2.7.1.24
   H(+) + CoA + ADP <=> ATP + 3'-dephospho-CoA(2-)  (intracellular)
   Genes: BDI_1861 or MetaCyc_GCNH_1856_MONOMER

18. Dephospho-CoA nucleotidohydrolase (MNXR1773_i), EC 3.6.1.9
   H2O + 3'-dephospho-CoA(2-) <=> 2 H(+) + AMP + D-pantetheine 4'-phosphate  (intracellular)
   Genes: BDI_3348

19. (R)-4'-Phosphopantothenate:L-cysteine ligase (MNXR4401_i), EC 6.3.2.5
   H(+) + diphosphate(3-) + AMP + N-[(R)-4-phosphonatopantothenoyl]-L-cysteinate <=> ATP + (R)-4'-phosphopantothenate + L-cysteine zwitterion  (intracellular)
   Genes: BDI_0697

20. (R)-4'-Phosphopantothenate:L-cysteine ligase (MNXR4400_i), EC 6.3.2.5
   (R)-4'-phosphopantothenate + L-cysteine zwitterion + CTP(3-) <=> H(+) + diphosphate(3-) + CMP + N-[(R)-4-phosphonatopantothenoyl]-L-cysteinate  (intracellular)
   Genes: BDI_0697 or MetaCyc_GCNH_696_MONOMER

21. ATP:pantothenate 4'-phosphotransferase (MNXR15661_i), EC 2.7.1.33
   H(+) + N-[(R)-4-phosphonatopantothenoyl]-L-cysteinate + ADP <=> ATP + N-[(R)-pantothenoyl]-L-cysteinate  (intracellular)
   Genes: BDI_0179 or BDI_2301

22. ATP:pantothenate 4'-phosphotransferase (MNXR4362_i), EC 2.7.1.33
   H(+) + (R)-4'-phosphopantothenate + ADP <=> ATP + (R)-pantothenate  (intracellular)
   Genes: BDI_0179 or BDI_2301 or MetaCyc_GCNH_179_MONOMER or MetaCyc_GCNH_2295_MONOMER

Genes: BDI_1775, MetaCyc_GCNH_1770_MONOMER, BDI_0172, BDI_2073, MetaCyc_GCNH_172_MONOMER, MetaCyc_GCNH_2067_MONOMER, BDI_2071, BDI_2072, MetaCyc_GCNH_1365_MONOMER, MetaCyc_GCNH_2065_MONOMER, MetaCyc_GCNH_2066_MONOMER, BDI_0213, MetaCyc_GCNH_213_MONOMER, BDI_0821, BDI_0214, MetaCyc_GCNH_214_MONOMER, BDI_1861, MetaCyc_GCNH_1856_MONOMER, BDI_0179, BDI_2301, BDI_0697, MetaCyc_GCNH_696_MONOMER, MetaCyc_GCNH_179_MONOMER, MetaCyc_GCNH_2295_MONOMER, BDI_1723, MetaCyc_GCNH_1719_MONOMER, BDI_0812, MetaCyc_GCNH_811_MONOMER, BDI_2069, MetaCyc_GCNH_2063_MONOMER, BDI_3348, MetaCyc_GCNH_3342_MONOMER, MetaCyc_GCNH_1168_MONOMER, MetaCyc_GCNH_1173_MONOMER, MetaCyc_GCNH_1299_MONOMER